Tryptophan metabolism in Staphylococcus sp HGB0015
Subsystem of AGORA2 Staphylococcus sp HGB0015, a genome-scale metabolic model of Staphylococcus sp HGB0015, version 2.01. It holds 9 reactions and 7 genes.

1. Acetyl Coenzyme A C-Acetyltransferase, EC 2.3.1.9
   2 Acetyl-CoA ⇌ Acetoacetyl-CoA + CoA  (cytosol)
   Genes: HMPREF1208_RS01810

2. anthranilate synthase, EC 4.1.3.27
   chorismate + L-glutamine → anthranilate + L-glutamate + H+ + Pyruvate  (cytosol)
   Genes: HMPREF1208_RS09365 and HMPREF1208_RS09370

3. anthranilate phosphoribosyltransferase, EC 2.4.2.18
   anthranilate + 5-Phospho-alpha-D-ribose 1-diphosphate → Diphosphate + N-(5-Phospho-D-ribosyl)anthranilate  (cytosol)
   Genes: HMPREF1208_RS09375

4. phosphoribosylanthranilate isomerase, EC 5.3.1.24
   N-(5-Phospho-D-ribosyl)anthranilate ⇌ 1-(2-Carboxyphenylamino)-1-deoxy-D-ribulose 5-phosphate  (cytosol)
   Genes: HMPREF1208_RS09385

5. indole-3-glycerol-phosphate synthase, EC 4.1.1.48
   1-(2-Carboxyphenylamino)-1-deoxy-D-ribulose 5-phosphate + H+ → C-(3-Indolyl)-glycerol 3-phosphate + CO2 + H2O  (cytosol)
   Genes: HMPREF1208_RS09380

6. tryptophan synthase (indoleglycerol phosphate), EC 4.2.1.20
   C-(3-Indolyl)-glycerol 3-phosphate + L-serine → Glyceraldehyde 3-phosphate + H2O + L-tryptophan  (cytosol)
   Genes: HMPREF1208_RS09390

7. (1S,2R)-1-C-(indol-3-yl)glycerol 3-phosphate, EC 4.2.1.20
   C-(3-Indolyl)-glycerol 3-phosphate ⇌ Glyceraldehyde 3-phosphate + Indole  (cytosol)
   Genes: HMPREF1208_RS09390

8. tryptophan synthase (indole), EC 4.2.1.122, 4.2.1.20
   Indole + L-serine → H2O + L-tryptophan  (cytosol)
   Genes: HMPREF1208_RS09390

9. anthranilate synthase 2, EC 4.1.3.27
   chorismate + Ammonium → anthranilate + H2O + H+ + Pyruvate  (cytosol)
   Genes: HMPREF1208_RS09370 and HMPREF1208_RS09365